Thiamine metabolism in Sinorhizobium meliloti (strain AK83)
Subsystem of Path2Models BMID000000140734, a genome-scale metabolic model of Sinorhizobium meliloti (strain AK83). It holds 13 reactions and 14 genes.
The model assigns no subsystems; reactions are grouped by the KEGG pathway of their KEGG reaction, so a group may be only a fragment of its pathway. Arrows are two-way because the pipeline did not curate directions.

1. ATP:thiamine-diphosphate phosphotransferase, EC 2.7.4.15, 2.7.6.2
   Thiamin triphosphate + ADP <=> ATP + Thiamine diphosphate  (intracellular)
   Genes: Sinme_3247
   KEGG R00616

2. ATP:thiamine diphosphotransferase, EC 2.7.6.2
   H(+) + AMP + Thiamine diphosphate <=> ATP + Thiamine  (intracellular)
   Genes: Sinme_3247
   KEGG R00619

3. Thiamin-triphosphate phosphohydrolase, EC 3.6.1.28
   Thiamin triphosphate + H2O <=> H(+) + Thiamine diphosphate + phosphate  (intracellular)
   Genes: Sinme_3247
   KEGG R00618

4. ATP:thiamin-phosphate phosphotransferase, EC 2.7.4.16
   ATP + thiamine(1+) monophosphate(2-) <=> ADP + Thiamine diphosphate  (intracellular)
   KEGG R00617

5. glycine oxidase, EC 1.4.3.19
   2-iminoacetate <=> glycine  (intracellular)
   Genes: Sinme_4215
   KEGG R07463

6. L-cysteine:[ThiI] sulfurtransferase, EC 2.8.1.7
   L-cysteine zwitterion + [Enzyme]-cysteine <=> L-alanine zwitterion + [Enzyme]-S-sulfanylcysteine  (intracellular)
   Genes: Sinme_1636 or Sinme_1640
   KEGG R07460

7. ATP:4-amino-2-methyl-5-phosphomethylpyrimidine phosphotransferase, EC 2.7.4.7
   2-Methyl-4-amino-5-hydroxymethylpyrimidine diphosphate + ADP <=> ATP + 4-amino-2-methyl-5-phosphonatomethylpyrimidine(2-)  (intracellular)
   Genes: Sinme_4627 or MetaCyc_GJDT_4693_MONOMER
   KEGG R04509

8. ATP:4-amino-5-hydroxymethyl-2-methylpyrimidine 5-phosphotransferase, EC 2.7.1.49
   H(+) + ADP + 4-amino-2-methyl-5-phosphonatomethylpyrimidine(2-) <=> ATP + 4-amino-5-hydroxymethyl-2-methylpyrimidine  (intracellular)
   Genes: Sinme_4627 or MetaCyc_GJDT_4693_MONOMER
   KEGG R03471

9. R03472
   4-amino-5-hydroxymethyl-2-methylpyrimidine <=> 5-amino-1-(5-phosphonato-D-ribosyl)imidazol-3-ium  (intracellular)
   Genes: Sinme_4216
   KEGG R03472

10. 2-methyl-4-amino-5-hydroxymethylpyrimidine-diphosphate:4-methyl-5-(2-phosphoethyl)-thiazole 2-methyl-4-aminopyridine-5-methenyltransferase, EC 2.5.1.3
   H(+) + 2-Methyl-4-amino-5-hydroxymethylpyrimidine diphosphate + 4-methyl-5-(2-phosphonatooxyethyl)thiazole(2-) <=> diphosphate(3-) + thiamine(1+) monophosphate(2-)  (intracellular)
   Genes: Sinme_2835 or Sinme_4212 or MetaCyc_GJDT_4277_MONOMER or MetaCyc_GJDT_2880_MONOMER
   KEGG R03223

11. 1-Deoxy-D-xylulose-5-phosphate pyruvate-lyase (carboxylating), EC 2.2.1.7
   H(+) + pyruvate + D-glyceraldehyde 3-phosphate <=> CO(2) + 1-deoxy-D-xylulose 5-phosphate(2-)  (intracellular)
   Genes: Sinme_0587 or MetaCyc_GJDT_594_MONOMER or MetaCyc_GJDT_1630_MONOMER
   KEGG R05636

12. 2-(2-carboxy-4-methylthiazol-5-yl)ethyl phosphate isomerase, EC 5.3.99.10
   2-(2-carboxy-4-methylthiazol-5-yl)ethyl phosphate <=> (R,Z)- 2-(2-carboxy-4-methylthiazol-5(2H)-ylidene)ethyl phosphate  (intracellular)
   KEGG R09977

13. ATP:4-methyl-5-(2-hydroxyethyl)-thiazole 2-phosphotransferase, EC 2.7.1.50
   H(+) + ADP + 4-methyl-5-(2-phosphonatooxyethyl)thiazole(2-) <=> ATP + 5-(2-hydroxyethyl)-4-methylthiazole  (intracellular)
   Genes: MetaCyc_GJDT_4277_MONOMER
   KEGG R04448